alpha-Linolenic acid metabolism in [Eubacterium] sp. Marseille-P5640 (metagenomic species pangenome msp_0479)
Subsystem of Gut microbiome atlas model msp_0479, a genome-scale metabolic model of [Eubacterium] sp. Marseille-P5640 (metagenomic species pangenome msp_0479). It holds 3 reactions.
The model file names no subsystems; reactions are grouped by the subsystem or pathway that their identifiers have in BiGG, VMH, KEGG or MetaCyc, so a group may be only a fragment of its pathway.

1. rxn07679, EC 4.2.1.17, 4.2.1.74
   H2O + trans-2-Enoyl-OPC8-CoA -> 3-Hydroxy-OPC8-CoA  (cytosol)

2. rxn07683, EC 4.2.1.17, 4.2.1.74
   H2O + trans-2-Enoyl-OPC6-CoA -> 3-Hydroxy-OPC6-CoA  (cytosol)

3. rxn07687, EC 4.2.1.17, 4.2.1.74
   H2O + trans-2-Enoyl-OPC4-CoA -> 3-Hydroxy-OPC4-CoA  (cytosol)